# Biosynthesis of various plant secondary metabolites - Streptomyces sp. MOE7
KEGG pathway stro00999
Organism: Streptomyces sp. MOE7 (Prokaryotes > Bacteria > Actinomycetota > Streptomyces)
The steps and any description are KEGG's general ones. This genome's genes are matched to them by orthology.
Class: Metabolism > Biosynthesis of other secondary metabolites

## Reactions
  L-Methionine => S-Adenosyl-L-methionine. Orthophosphate + Diphosphate + S-Adenosyl-L-methionine <=> ATP + L-Methionine + H2O (R00177, EC 2.5.1.6). Catalysed by S-adenosylmethionine synthetase: STRMOE7_07930.
  cis-beta-D-Glucosyl-2-hydroxycinnamate => cis-2-Hydroxycinnamate. cis-beta-D-Glucosyl-2-hydroxycinnamate + H2O <=> cis-2-Hydroxycinnamate + D-Glucose (R04998, EC 3.2.1.21). Catalysed by beta-glucosidase: STRMOE7_12895; beta-glucosidase: STRMOE7_34430, STRMOE7_13500.

## Compounds on the reference map, across all species
S-Adenosyl-L-methionine; Acetyl-CoA; Oxaloacetate; L-Aspartate; L-Methionine; Phosphoenolpyruvate; L-Tryptophan; L-Phenylalanine; L-Tyrosine; Malonyl-CoA; Anthranilate; Agmatine; p-Coumaroyl-CoA; Chorismate; Prephenate; Caffeoyl-CoA; Geranylgeranyl diphosphate; Feruloyl-CoA; trans-Cinnamate; trans,trans-Farnesyl diphosphate; Indole; Shikimate; Coniferyl alcohol; Squalene; Bergaptol; Xanthotoxol; (S)-2,3-Epoxysqualene; 1-O-Galloyl-beta-D-glucose; 3-(2-Hydroxyphenyl)propanoate; Gallate; Scopolin; Bergapten; Scopoletin; trans-2-Hydroxycinnamate; Xanthotoxin; Isopimpinellin; Dihydrocoumarin; 3-Dehydroshikimate; 5-Hydroxyxanthotoxin; Indoleglycerol phosphate; p-Coumaroylagmatine; Pentagalloylglucose; DIMBOA-glucoside; trans-beta-D-Glucosyl-2-hydroxycinnamate; Nicotianamine; (+)-Pinoresinol; cis-2-Hydroxycinnamate; cis-beta-D-Glucosyl-2-hydroxycinnamate; Coumarin; Zeaxanthin; Dronabinol; Cannabidiol; Gramine; Hordatine A; Hordatine B; Crocetin; Crocin; beta-Amyrin; Echinocystic acid; Ginsenoside Rg1; Quillaic acid; Angelicin; Esculetin; Fraxetin; Marmesin; Psoralen; Scoparone; Umbelliferone; Deoxypodophyllotoxin; Dihydroanhydropodorhizol; Lariciresinol; Matairesinol; Cannabidiolic acid; Podophyllotoxin; 3-Hydroxyindolin-2-one; Indolin-2-one; 2'-Deoxymugineic acid; 3''-Deamino-3''-oxonicotianamine; Mugineic acid; 3-Epihydroxymugineic acid; 3-Epihydroxy-2'-deoxymugineic acid; HBOA; DIBOA; DIBOA-glucoside; Picrocrocin; Safranal; Oleanolic acid; trans-Crocetin (beta-D-glucosyl) (beta-D-gentibiosyl) ester; TRIBOA-glucoside; Isoscopoletin; Osthenol; Demethylsuberosin; Secoisolariciresinol; Feruloylagmatine; (+)-Columbianetin; Crocetin dialdehyde; (3S)-3-Hydroxycyclocitral; Dammarenediol-II; beta-D-Glucosyl crocetin; Bis(beta-D-glucosyl) crocetin; beta-D-Gentiobiosyl crocetin; Cannabigerolate; 3,5,7-Trioxododecanoyl-CoA; 2,4-Dihydroxy-6-pentylbenzoate; (-)-Lariciresinol; (-)-Pinoresinol; (+)-Secoisolariciresinol; Ginsenoside Rb1; Protopanaxadiol; Protopanaxatriol; Ginsenoside Rd; Ginsenoside Rg3; Ginsenoside F2; Ginsenoside F1; beta-Citraurin; Bursehernin; (-)-5'-Demethylyatein; Pluviatolide; 6-Hydroxyferuloyl-CoA; 3-(Aminomethyl)indole; (1H-Indol-3-yl)-N-methylmethanamine; Delta9-Tetrahydrocannabinolate; Sideretin; 2,4-Dihydroxycinnamoyl-CoA; Ginsenoside C-K; (20S)-Ginsenoside Rh2; Ginsenoside Rh1; Bergamottin; Epoxybergamottin; 6',7'-Dihydroxybergamottin; 3,5-Dehydroshikimate; 5,8-Dihydroxypsoralen; 8-Hydroxybergapten; 6,7,8-Trihydroxycoumarin; Quillaic acid 3-O-beta-D-glucuronide; Quillaic acid 3-O-beta-D-galactosyl-1,2-beta-D-glucuronide; Quillaic acid 3-O-beta-D-xylosyl-1,3-(beta-D-galactosyl-1,2)-beta-D-glucuronide; Quillaic acid 3-O-alpha-L-rhamnosyl-1,3-(beta-D-galactosyl-1,2)-beta-D-glucuronide; Quillaic acid 3-O-beta-D-xylosyl-1,3-(beta-D-galactosyl-1,2)-beta-D-glucuronide-28-O-beta-D-fucoside; Quillaic acid 3-O-alpha-L-rhamnosyl-1,3-(beta-D-galactosyl-1,2)-beta-D-glucuronide-28-O-beta-D-fucoside; Quillaic acid 3-O-beta-D-xylosyl-1,3-(beta-D-galactosyl-1,2)-beta-D-glucuronide-28-O-alpha-L-rhamnosyl-1,2-beta-D-fucoside; Quillaic acid 3-O-alpha-L-rhamnosyl-1,3-(beta-D-galactosyl-1,2)-beta-D-glucuronide-28-O-alpha-L-rhamnosyl-1,2-beta-D-fucoside; Quillaic acid 3-O-beta-D-xylosyl-1,3-(beta-D-galactosyl-1,2)-beta-D-glucuronide-28-O-beta-D-xylosyl-1,4-alpha-L-rhamnosyl-1,2-beta-D-fucoside; Quillaic acid 3-O-alpha-L-rhamnosyl-1,3-(beta-D-galactosyl-1,2)-beta-D-glucuronide-28-O-beta-D-xylosyl-1,4-alpha-L-rhamnosyl-1,2-beta-D-fucoside; Quillaic acid 3-O-beta-D-xylosyl-1,3-(beta-D-galactosyl-1,2)-beta-D-glucuronide-28-O-beta-D-xylosyl-1,3-beta-D-xylosyl-1,4-alpha-L-rhamnosyl-1,2-beta-D-fucoside; Quillaic acid 3-O-alpha-L-rhamnosyl-1,3-(beta-D-galactosyl-1,2)-beta-D-glucuronide-28-O-beta-D-xylosyl-1,3-beta-D-xylosyl-1,4-alpha-L-rhamnosyl-1,2-beta-D-fucoside; Quillaic acid 3-O-beta-D-xylosyl-1,3-(beta-D-galactosyl-1,2)-beta-D-glucuronide-28-O-beta-D-apiosyl-1,3-beta-D-xylosyl-1,4-alpha-L-rhamnosyl-1,2-beta-D-fucoside; Quillaic acid 3-O-alpha-L-rhamnosyl-1,3-(beta-D-galactosyl-1,2)-beta-D-glucuronide-28-O-beta-D-apiosyl-1,3-beta-D-xylosyl-1,4-alpha-L-rhamnosyl-1,2-beta-D-fucoside; Quillaic acid 3-O-beta-D-xylosyl-1,3-(beta-D-galactosyl-1,2)-beta-D-glucuronide 28-O-beta-D-apiosyl-1,3-beta-D-xylosyl-1,4-(beta-D-glucosyl-1,3)-alpha-L-rhamnosyl-1,2-(alpha-L-rhamnosyl-1,3)-4-O-acetyl-beta-D-fucoside

## Related pathways
  Glycolysis / Gluconeogenesis; Citrate cycle (TCA cycle); Cysteine and methionine metabolism; Phenylalanine, tyrosine and tryptophan biosynthesis; Terpenoid backbone biosynthesis
